Pyruvate metabolism - Pseudonocardia sp. DSM 110487
KEGG pathway psds00620
Organism: Pseudonocardia sp. DSM 110487 (Prokaryotes > Bacteria > Actinomycetota > Pseudonocardia)
Genes are placed on KEGG's reference pathway by orthology. The organism may not use every step.
Only part of this genome's gene assignments is listed here.
Class: Metabolism > Carbohydrate metabolism

## Pyruvate oxidation, pyruvate => acetyl-CoA (module M00307, complete in this genome)
1. Pyruvate + Thiamin diphosphate => 2-(alpha-Hydroxyethyl)thiamine diphosphate. Pyruvate + Thiamin diphosphate <=> 2-(alpha-Hydroxyethyl)thiamine diphosphate + CO2 (R00014, EC 1.2.4.1). Catalysed by pyruvate dehydrogenase E1 component subunit alpha: pdhA (K1T35_21730); pyruvate dehydrogenase E1 component subunit beta: K1T35_21725; pyruvate dehydrogenase E1 component: K1T35_17125, aceE (K1T35_17845), aceE (K1T35_31295).
2. 2-(alpha-Hydroxyethyl)thiamine diphosphate + Enzyme N6-(lipoyl)lysine <=> [Dihydrolipoyllysine-residue acetyltransferase] S-acetyldihydrolipoyllysine + Thiamin diphosphate (R03270, EC 1.2.4.1). Catalysed by pyruvate dehydrogenase E1 component subunit alpha: pdhA; pyruvate dehydrogenase E1 component subunit beta: K1T35_21725; pyruvate dehydrogenase E1 component: K1T35_17125, aceE.
3. [Dihydrolipoyllysine-residue acetyltransferase] S-acetyldihydrolipoyllysine <=> Acetyl-CoA + Enzyme N6-(dihydrolipoyl)lysine. Acetyl-CoA + Enzyme N6-(dihydrolipoyl)lysine <=> CoA + [Dihydrolipoyllysine-residue acetyltransferase] S-acetyldihydrolipoyllysine (R02569, EC 2.3.1.12). Catalysed by pyruvate dehydrogenase E2 component (dihydrolipoyllysine-residue acetyltransferase): K1T35_16025, aceF (K1T35_17840), K1T35_21720, sucB (K1T35_29385).
  Alternative to steps 1-3: Pyruvate => Acetyl-CoA. Pyruvate + CoA + NAD+ <=> Acetyl-CoA + CO2 + NADH + H+ (R00209, EC 1.2.1.104). Catalysed by pyruvate dehydrogenase E1 component subunit alpha: pdhA; pyruvate dehydrogenase E1 component subunit beta: K1T35_21725; pyruvate dehydrogenase E1 component: K1T35_17125, aceE; dihydrolipoyl dehydrogenase: lpdA (K1T35_17835), lpdA (K1T35_24235), lpdA (K1T35_29380); pyruvate dehydrogenase E2 component (dihydrolipoyllysine-residue acetyltransferase): K1T35_16025, aceF, K1T35_21720, sucB. Alternatively: 2 Reduced ferredoxin + Acetyl-CoA + CO2 + 2 H+ <=> 2 Oxidized ferredoxin + Pyruvate + CoA (R01196, EC 1.2.7.11). Catalysed by 2-oxoglutarate/2-oxoacid ferredoxin oxidoreductase subunit alpha: K1T35_19650, K1T35_43915; 2-oxoglutarate/2-oxoacid ferredoxin oxidoreductase subunit beta: K1T35_19655, K1T35_43920.
4. Enzyme N6-(dihydrolipoyl)lysine <=> Enzyme N6-(lipoyl)lysine. Enzyme N6-(dihydrolipoyl)lysine + NAD+ <=> Enzyme N6-(lipoyl)lysine + NADH + H+ (R07618, EC 1.8.1.4). Catalysed by dihydrolipoyl dehydrogenase: lpdA.

## Phosphate acetyltransferase-acetate kinase pathway, acetyl-CoA => acetate (module M00579, complete in this genome)
1. Acetyl-CoA <=> Acetyl phosphate. Acetyl-CoA + Orthophosphate <=> CoA + Acetyl phosphate (R00230, EC 2.3.1.8). Catalysed by phosphate acetyltransferase: pta (K1T35_28720).
2. Acetyl phosphate <=> Acetate. ATP + Acetate <=> ADP + Acetyl phosphate (R00315, EC 2.7.2.1). Catalysed by acetate kinase: K1T35_20185.

## Further reactions
  Oxaloacetate <=> (S)-Malate. (S)-Malate + NAD+ <=> Oxaloacetate + NADH + H+ (R00342, EC 1.1.1.37). Catalysed by malate dehydrogenase: K1T35_33640.
  Pyruvate <=> Phosphoenolpyruvate. ATP + Pyruvate + H2O <=> AMP + Phosphoenolpyruvate + Orthophosphate (R00199, EC 2.7.9.2). Catalysed by pyruvate, water dikinase: K1T35_21195.
  Phosphoenolpyruvate => Pyruvate. ATP + Pyruvate <=> ADP + Phosphoenolpyruvate (R00200, EC 2.7.1.40). Catalysed by pyruvate kinase: pyk (K1T35_33550).
  Acetyl phosphate => Acetate. Acetyl phosphate + H2O <=> Acetate + Orthophosphate (R00317, EC 3.6.1.7). Catalysed by acylphosphatase: K1T35_32775.
  Acetate <=> Acetyl-CoA. ATP + Acetate + CoA <=> ADP + Acetyl-CoA + Orthophosphate (R00229, EC 6.2.1.13). Catalysed by acetate---CoA ligase (ADP-forming): K1T35_29710.
  Acetate <=> Acetyl adenylate. ATP + Acetate <=> Diphosphate + Acetyl adenylate (R00316, EC 6.2.1.1). Catalysed by acetyl-CoA synthetase: acs (K1T35_02030), K1T35_31075.
  Acetyl adenylate <=> Acetyl-CoA. Acetyl adenylate + CoA <=> AMP + Acetyl-CoA (R00236, EC 6.2.1.1). Catalysed by acetyl-CoA synthetase: acs, K1T35_31075.
  Acetyl-CoA => Acetoacetyl-CoA. 2 Acetyl-CoA <=> CoA + Acetoacetyl-CoA (R00238, EC 2.3.1.9). Catalysed by acetyl-CoA C-acetyltransferase: K1T35_03590, K1T35_04845, K1T35_06360, K1T35_17825, K1T35_40620, K1T35_45755, K1T35_45880.
  Acetyl-CoA => (S)-Malate. (S)-Malate + CoA <=> Acetyl-CoA + H2O + Glyoxylate (R00472, EC 2.3.3.9). Catalysed by malate synthase: K1T35_09000.
  (S)-Malate <=> Pyruvate. (S)-Malate + NAD+ <=> Pyruvate + CO2 + NADH + H+ (R00214, EC 1.1.1.38). Catalysed by malate dehydrogenase (oxaloacetate-decarboxylating): K1T35_08465, K1T35_17830, K1T35_22080, K1T35_41630.
  Pyruvate => Oxaloacetate. ATP + Pyruvate + HCO3- <=> ADP + Orthophosphate + Oxaloacetate (R00344, EC 6.4.1.1). Catalysed by pyruvate carboxylase: K1T35_09160.
  Pyruvate => Acetate. Pyruvate + Ubiquinone + H2O <=> Acetate + Ubiquinol + CO2 (R03145, EC 1.2.5.1). Catalysed by pyruvate dehydrogenase (quinone): K1T35_15350.
  Acetyl-CoA => Malonyl-CoA. ATP + Acetyl-CoA + HCO3- <=> ADP + Orthophosphate + Malonyl-CoA (R00742, EC 6.4.1.2). Catalysed by acetyl-CoA carboxylase, biotin carboxylase subunit: K1T35_13885, K1T35_18440, K1T35_37410; acetyl-CoA carboxylase biotin carboxyl carrier protein: K1T35_37395; acetyl-CoA/propionyl-CoA/long-chain acyl-CoA carboxylase, biotin carboxylase, biotin carboxyl carrier protein: K1T35_42190; acetyl-CoA/propionyl-CoA carboxylase carboxyl transferase subunit: K1T35_34840.
  Acetyl-CoA <=> Acetate. Acetyl-CoA + Propanoate <=> Acetate + Propanoyl-CoA (R00928, EC 2.8.3.1). Catalysed by propionate CoA-transferase: K1T35_23155.
  Acetyl-CoA => alpha-Isopropylmalate. alpha-Isopropylmalate + CoA <=> Acetyl-CoA + 3-Methyl-2-oxobutanoic acid + H2O (R01213, EC 2.3.3.13). Catalysed by 2-isopropylmalate synthase: leuA (K1T35_01775), cimA (K1T35_40075).
  Phosphoenolpyruvate => Pyruvate. Nucleoside triphosphate + Pyruvate <=> NDP + Phosphoenolpyruvate (R02320, EC 2.7.1.40). Catalysed by pyruvate kinase: pyk.
  Oxaloacetate <=> Phosphoenolpyruvate. GTP + Oxaloacetate <=> GDP + Phosphoenolpyruvate + CO2 (R00431, EC 4.1.1.32). Catalysed by phosphoenolpyruvate carboxykinase (GTP): K1T35_46970.
  Oxaloacetate <=> Phosphoenolpyruvate. ITP + Oxaloacetate <=> IDP + Phosphoenolpyruvate + CO2 (R00726, EC 4.1.1.32). Catalysed by phosphoenolpyruvate carboxykinase (GTP): K1T35_46970.
  Oxaloacetate => Pyruvate. Oxaloacetate + 2 Sodium cation <=> Pyruvate + CO2 + 2 Sodium cation (R12212, EC 7.2.4.2). Catalysed by oxaloacetate decarboxylase (Na+ extruding) subunit alpha: K1T35_18435.
  (S)-Malate <=> Fumarate. (S)-Malate <=> Fumarate + H2O (R01082, EC 4.2.1.2). Catalysed by fumarate hydratase, class I: K1T35_33755; fumarate hydratase, class II: K1T35_05030, K1T35_17060.
  Fumarate => Succinate. Quinone + Succinate <=> Hydroquinone + Fumarate (R02164, EC 1.3.5.1). Catalysed by succinate dehydrogenase flavoprotein subunit: frdA (K1T35_43860); succinate dehydrogenase iron-sulfur subunit: sdhB (K1T35_43865).
  (S)-Lactate => Pyruvate. (S)-Lactate + 2 Ferricytochrome c <=> Pyruvate + 2 Ferrocytochrome c + 2 H+ (R00196, EC 1.1.2.3). Catalysed by L-lactate dehydrogenase (cytochrome): K1T35_41745.
  (S)-Lactate => Acetate. (S)-Lactate + Oxygen <=> Acetate + CO2 + H2O (R00319, EC 1.13.12.4). Catalysed by lactate 2-monooxygenase: K1T35_24480.
  (S)-Lactate <=> (R)-Lactate (R01450, EC 5.1.2.1). Catalysed by lactate racemase: larA (K1T35_26090).
  Acetaldehyde <=> Acetyl-CoA. Acetaldehyde + CoA + NAD+ <=> Acetyl-CoA + NADH + H+ (R00228, EC 1.2.1.10). Catalysed by acetaldehyde dehydrogenase: K1T35_10880.
  Acetaldehyde <=> Acetate. Acetaldehyde + NAD+ + H2O <=> Acetate + NADH + H+ (R00710, EC 1.2.1.3). Catalysed by aldehyde dehydrogenase (NAD+): K1T35_06420, K1T35_18665, K1T35_21495, K1T35_28455, K1T35_28860, K1T35_34905, K1T35_35380, K1T35_42310.
  Ethanol <=> Acetaldehyde. Ethanol + NAD+ <=> Acetaldehyde + NADH + H+ (R00754, EC 1.1.1.1). Catalysed by alcohol dehydrogenase: K1T35_25990; S-(hydroxymethyl)glutathione dehydrogenase / alcohol dehydrogenase: K1T35_02840; alcohol dehydrogenase, propanol-preferring: K1T35_05010, K1T35_18620.
  (R)-S-Lactoylglutathione => (R)-Lactate. (R)-S-Lactoylglutathione + H2O <=> Glutathione + (R)-Lactate (R01736, EC 3.1.2.6). Catalysed by hydroxyacylglutathione hydrolase: K1T35_22305.
  Ethanol <=> Acetaldehyde. Ethanol + 2 Ferricytochrome c <=> 2 Ferrocytochrome c + Acetaldehyde + 2 H+ (R05198, EC 1.1.2.8). Catalysed by alcohol dehydrogenase (cytochrome c): K1T35_29555.

## Modules complete in this genome
  Phosphate acetyltransferase-acetate kinase pathway, acetyl-CoA => acetate (M00579)
  Pyruvate oxidation, pyruvate => acetyl-CoA (M00307)
